One subsystem of blankName (saracardoso/Metabolic_Models), a genome-scale metabolic model of Homo sapiens: 6 reactions and 13 genes.

1. MAR06509, EC 3.6.1.9, 3.6.1.18
   FAD + H2O → AMP + FMN + 2 H+  (cytosol)
   Genes: ENPP3 or ENPP1
   Evidence: PMID 11579996, 11946484, 1315502, 5636362, 8881717, 9211338 Closed in the default model.

2. MAR06507, EC 3.1.3.2
   FMN + H2O → Pi + riboflavin  (cytosol)
   Genes: ACP3 or ACP5 or ACP4 or ACP1 or PXYLP1 or ACP6 or ACP7
   Evidence: PMID 12623014, 14630025

3. MAR06506, EC 2.7.1.26
   ATP + riboflavin → ADP + FMN + H+  (cytosol)
   Genes: RFK
   Evidence: PMID 12623014, 14630025

4. MAR06508, EC 2.7.7.2
   ATP + FMN + H+ → FAD + PPi  (cytosol)
   Genes: FLAD1 or LENEP
   Evidence: PMID 16643857, 2157358, 6298797 Closed in the default model.

5. MAR06510, EC 1.5.1.38
   FAD + H+ + NADH → FADH2 + NAD+  (cytosol)
   Evidence: PMID 10620517 Closed in the default model.

6. MAR06511, EC 1.5.1.30
   FAD + H+ + NADPH → FADH2 + NADP+  (cytosol)
   Genes: BLVRB
   Evidence: PMID 10620517

Subsystem: Riboflavin metabolism